AGORA2 Helicobacter pylori Hp H 10: Miscellaneous
Organism: Helicobacter pylori Hp H 10
11 reactions and 17 genes.
Reactions are grouped by the subsystem they have in other AGORA2 strains.

- Amide + Water <-> R total + Ammonium in the cytoplasm. Amide hydrolase, encoded by AYS21_RS04530.
- 2,3-bisphosphonato-D-glycerate(5-) + ATP + proton <-> ADP + Cyclic 2,3-bisphospho-D-glycerate + hydrogenphosphate in the cytoplasm. cyclic 2,3-diphosphoglycerate synthase, encoded by AYS21_RS02490.
- L-arginine + Glyceraldehyde 3-phosphate <-> proton + L-N2-(2-Carboxyethyl)arginine + hydrogenphosphate in the cytoplasm. D-Glyceraldehyde 3-phosphate phosphatase, encoded by AYS21_RS04005 or WP_000346447.1.
- Carbon dioxide + Water <-> proton + Bicarbonate in the cytoplasm. Carboxylic Acid Dissociation (EC 4.2.1.1), encoded by AYS21_RS00365 or WP_000643007.1 or AYS21_RS06195 or WP_000560876.1 or WP_001891074.1. MetaNetX MNXR2856.
- tRNA-Containing-N7-Methylguanine + S-Adenosyl-L-homocysteine + proton <-> tRNA-Guanine + S-Adenosyl-L-methionine in the cytoplasm. S-Adenosyl-L-Methionine:tRNA Guanine N7-Methyltransferase; (EC 2.1.1.33), encoded by WP_025446637.1 or WP_000278678.1. Rhea 42711; KEGG R00600.
- N-Substituted-Aminoacyl-tRNA + Water -> N-Substituted-Amino-Acid + tRNA in the cytoplasm. Aminoacyl-tRNA Aminoacylhydrolase (EC 3.1.1.29), encoded by AYS21_RS03205. Rhea 54451; KEGG R04238.
- 2-Hydroxymethylnaphthalene + Nicotinamide adenine dinucleotide <-> 2-Naphthaldehyde + proton + Nicotinamide adenine dinucleotide - reduced in the cytoplasm. alcohol:NAD+ oxidoreductase, encoded by AYS21_RS02740.
- 1-Hydroxymethylnaphthalene + Nicotinamide adenine dinucleotide <-> 1-Naphthaldehyde + proton + Nicotinamide adenine dinucleotide - reduced in the cytoplasm. alcohol:NAD+ oxidoreductase, encoded by AYS21_RS02740.
- Primary alcohol + Nicotinamide adenine dinucleotide <-> Aldehyde + proton + Nicotinamide adenine dinucleotide - reduced in the cytoplasm. primary_alcohol:NAD+ oxidoreductase, encoded by AYS21_RS02740.
- Hydrogen peroxide + methanol -> formaldehyde + 2 Water in the cytoplasm. Peroxidase (Multiple Substrates) (EC 1.11.1.21, 1.11.1.6, 1.11.1.7), encoded by AYS21_RS05125 or WP_000719620.1 or WP_000247381.1 or AYS21_RS02660. Rhea 30694; KEGG R00602; MetaNetX MNXR103159.
- Secondary alcohol + Nicotinamide adenine dinucleotide <-> proton + Ketone + Nicotinamide adenine dinucleotide - reduced in the cytoplasm. Secondary_alcohol:NAD+ oxidoreductase, encoded by AYS21_RS02740.